Phenylalanine metabolism in Capnocytophaga ochracea DSM 7271
Subsystem of AGORA 1.03 Capnocytophaga ochracea DSM 7271, a genome-scale metabolic model of Capnocytophaga ochracea DSM 7271. It holds 10 reactions and 11 genes.

1. 3-deoxy-D-arabino-heptulosonate 7-phosphate synthetase (DDPA), EC 2.5.1.54
   D-Erythrose 4-phosphate + Water + Phosphoenolpyruvate -> 2-Dehydro-3-deoxy-D-arabino-heptonate 7-phosphate + hydrogenphosphate  (cytosol)
   Genes: g.1959.peg.1414 and unknown genes

2. 3-dehydroquinate synthase (DHQS), EC 4.2.3.4
   2-Dehydro-3-deoxy-D-arabino-heptonate 7-phosphate -> 3-Dehydroquinate + hydrogenphosphate  (cytosol)
   Genes: g.1959.peg.132

3. 3-dehydroquinate dehydratase, irreversible (DHQTi), EC 4.2.1.10
   3-Dehydroquinate -> 3-Dehydroshikimate + Water  (cytosol)
   Genes: g.1959.peg.1300

4. shikimate dehydrogenase (SHK3Dr), EC 1.1.1.25, 1.1.1.282
   3-Dehydroshikimate + proton + Nicotinamide adenine dinucleotide phosphate - reduced <-> Nicotinamide adenine dinucleotide phosphate + Shikimate  (cytosol)
   Genes: g.1959.peg.1340

5. shikimate kinase (SHKK), EC 2.7.1.71
   ATP + Shikimate -> ADP + proton + Shikimate 5-phosphate  (cytosol)
   Genes: 521097.5.peg.1511

6. 3-phosphoshikimate 1-carboxyvinyltransferase (PSCVT), EC 2.5.1.19
   Phosphoenolpyruvate + Shikimate 5-phosphate <-> 5-O-(1-Carboxyvinyl)-3-phosphoshikimate + hydrogenphosphate  (cytosol)
   Genes: 521097.5.peg.1457

7. chorismate synthase (CHORS), EC 4.2.3.5
   5-O-(1-Carboxyvinyl)-3-phosphoshikimate -> chorismate + hydrogenphosphate  (cytosol)
   Genes: 521097.5.peg.2130

8. chorismate mutase (CHORM), EC 5.4.99.5
   chorismate -> Prephenate  (cytosol)
   Genes: 521097.5.peg.221

9. L-arogenate:2-oxoglutarate aminotransferase (LARGNAT)
   L-Arogenate + Oxaloacetate <-> L-aspartate(1-) + Prephenate  (cytosol)
   Genes: 521097.5.peg.1601 or 521097.5.peg.2027

10. prephenate dehydratase (PPNDH), EC 4.2.1.51, 4.2.1.91
   proton + Prephenate -> carbon dioxide + Water + keto-phenylpyruvate  (cytosol)
   Genes: 521097.5.peg.1036